One subsystem of Gut microbiome atlas model msp_0087, a genome-scale metabolic model of Lachnospira pectinoschiza (metagenomic species pangenome msp_0087): 24 reactions.
The model file names no subsystems; reactions are grouped by the subsystem or pathway that their identifiers have in BiGG, VMH, KEGG or MetaCyc, so a group may be only a fragment of its pathway.

reaction | equation | compartment | EC | gene rule | PMID
serine O-acetyltransferase | Acetyl-CoA + L-Serine -> CoA + O-Acetyl-L-serine | cytosol | 2.3.1.30 | - | -
O3-Acetyl-L-serine acetate-lyase (adding hydrogen sulfide) | H2S + O-Acetyl-L-serine -> Acetate + H+ + L-Cysteine | cytosol | 2.5.1.47, 2.5.1.65, 4.2.99.8 | - | -
L-Cysteine L-homocysteine-lyase (deaminating) | H2O + L-Cysteine -> NH3 + Pyruvate + H2S | cytosol | 4.1.99.1, 4.4.1.1, 4.4.1.8 | - | -
L-Cystine Lysteine-lyase (deaminating) | H2O + L-Cystine <-> NH3 + Pyruvate + Thiocysteine | cytosol | 4.4.1.1, 4.4.1.8 | - | -
O-Acetyl-L-homoserine acetate-lyase (adding methanethiol) | H2S + O-Acetyl-L-homoserine -> Acetate + H+ + Homocysteine | cytosol | 2.5.1.49, 4.2.99.8, 4.2.99.10 | - | -
S-Adenosyl-L-homocysteine hydrolase | Adenosine + Homocysteine -> H2O + S-Adenosyl-homocysteine | cytosol | 3.3.1.1 | - | -
S-Adenosyl-L-homocysteine homocysteinylribohydrolase | H2O + S-Adenosyl-homocysteine <-> Adenine + S-Ribosylhomocysteine | cytosol | 3.2.2.9 | - | -
Methylthioadenosine methylthioribohydrolase | H2O + 5-Methylthioadenosine <-> Adenine + 5-Methylthio-D-ribose | cytosol | 3.2.2.16, 3.2.2.9 | - | -
S-Adenosyl-L-methionine:L-homocysteine S-methyltransferase | S-Adenosyl-L-methionine + Homocysteine -> S-Adenosyl-homocysteine + L-Methionine + H+ | cytosol | 2.1.1.10 | - | -
ATP:L-methione S-adenosyltransferase | H2O + ATP + L-Methionine <-> Phosphate + PPi + S-Adenosyl-L-methionine | cytosol | 2.5.1.6 | - | -
S-Adenosyl-L-methionine carboxy-lyase | S-Adenosyl-L-methionine + H+ -> CO2 + S-Adenosylmethioninamine | cytosol | 4.1.1.50 | - | -
S-Adenosylmethioninamine:putrescine 3-aminopropyltransferase | Putrescine + S-Adenosylmethioninamine -> H+ + 5-Methylthioadenosine + Spermidine | cytosol | 2.5.1.16 | - | -
S-Adenosylmethioninamine:putrescine 3-aminopropyltransferase | Spermidine + S-Adenosylmethioninamine -> H+ + 5-Methylthioadenosine + Spermine | cytosol | 2.5.1.16, 2.5.1.22 | - | -
S-Adenosyl-L-methionine:DNA (cytosine-5-)-methyltransferase | S-Adenosyl-L-methionine + DNA cytosine -> S-Adenosyl-homocysteine + H+ + DNA 5-methylcytosine | cytosol | 2.1.1.37 | - | -
5-Methyltetrahydrofolate:L-homocysteine S-methyltransferase | 5-Methyltetrahydrofolate + Homocysteine -> L-Methionine + Tetrahydrofolate | cytosol | 2.1.1.13, 2.1.1.14 | - | -
5-Methyltetrahydropteroyltri-L-glutamate:L-homocysteine | 5-Methyltetrahydropteroyltri-L-glutamate + Homocysteine -> L-Methionine + Tetrahydropteroyltri-L-glutamate | cytosol | 2.1.1.14 | - | -
L-Cysteine:2-oxoglutarate aminotransferase | 2-Oxoglutarate + L-Cysteine <-> L-Glutamate + Mercaptopyruvate | cytosol | 2.6.1.3, 2.6.1.1 | - | -
L-Cysteate:2-oxoglutarate aminotransferase | 2-Oxoglutarate + L-Cysteate <-> L-Glutamate + 3-Sulfopyruvate | cytosol | 2.6.1.1 | - | -
3-Sulfino-L-alanine:2-oxoglutarate aminotransferase | L-Glutamate + 3-Sulfinopyruvate -> 2-Oxoglutarate + 3-Sulfinoalanine | cytosol | 2.6.1.1 | - | -
3-Mercaptolactate:NAD+ oxidoreductase | NADH + H+ + Mercaptopyruvate -> NAD + 3-Mercaptolactate | cytosol | 1.1.1.27 | - | -
L-Serine hydro-lyase (deaminating) | L-Serine <-> H2O + Dehydroalanine | cytosol | 4.3.1.17 | - | -
Acetyl-CoA:L-homoserine O-acetyltransferase | Acetyl-CoA + L-Homoserine -> CoA + O-Acetyl-L-homoserine | cytosol | 2.3.1.31 | - | -
O-Acetyl-L-homoserine acetate-lyase (adding methanethiol) | H2S2O3 + O-Acetyl-L-homoserine + trdrd -> Acetate + Sulfite + Homocysteine + trdox | cytosol | 2.5.1.49 | - | -
Succinyl-CoA:L-homoserine O-succinyltransferase | Succinyl-CoA + L-Homoserine -> CoA + O-Succinyl-L-homoserine | cytosol | 2.3.1.46 | - | -

Subsystem: Cysteine and methionine metabolism